Folate Metabolism in Escherichia coli str. K-12 substr. MG1655
Subsystem of iML1515_NMN_calvin_anaerobic (SystemsBioinformatics/CatProductsAnalysis), a genome-scale metabolic model of Escherichia coli str. K-12 substr. MG1655. It holds 9 reactions and 10 genes.
The model file names no subsystems; reactions are grouped by the subsystem or pathway that their identifiers have in BiGG, VMH, KEGG or MetaCyc, so a group may be only a fragment of its pathway.

1. Glycolaldehyde dehydrogenase, EC 1.2.1.21
   Glycolaldehyde + H2O + Nicotinamide adenine dinucleotide → Glycolate + 2 H+ + Nicotinamide adenine dinucleotide - reduced  (cytosol)
   Genes: aldA [b1415]
   Rhea 20004, 20002; KEGG R01333; MetaNetX MNXR100060

2. Formyltetrahydrofolate deformylase, EC 3.5.1.10
   10-Formyltetrahydrofolate + H2O → Formate + H+ + 5,6,7,8-Tetrahydrofolate  (cytosol)
   Genes: purU [b1232]
   Rhea 19833, 19835; KEGG R00944; MetaNetX MNXR99669

3. Formate-tetrahydrofolate ligase, EC 6.3.4.3
   ATP + Formate + 5,6,7,8-Tetrahydrofolate → 10-Formyltetrahydrofolate + ADP + Phosphate  (cytosol)
   Rhea 20221, 20223; KEGG R00943; MetaNetX MNXR99672

4. Methenyltetrahydrofolate cyclohydrolase, EC 3.5.4.9, 1.5.1.15
   H2O + 5,10-Methenyltetrahydrofolate ⇌ 10-Formyltetrahydrofolate + H+  (cytosol)
   Genes: folD [b0529]
   Rhea 23701, 23700; KEGG R01655; MetaNetX MNXR101748

5. Glycine Cleavage System, EC 1.4.4.2, 1.8.1.4, 2.1.2.10
   Glycine + Nicotinamide adenine dinucleotide + 5,6,7,8-Tetrahydrofolate → CO2 + 5,10-Methylenetetrahydrofolate + Nicotinamide adenine dinucleotide - reduced + Ammonium  (cytosol)
   Genes: gcvH [b2904] and gcvP [b2903] and lpd [b0116] and gcvT [b2905]
   Rhea 27760, 27759; KEGG R01221; MetaNetX MNXR100330

6. Methylenetetrahydrofolate dehydrogenase (NADP), EC 1.5.1.5
   5,10-Methylenetetrahydrofolate + Nicotinamide adenine dinucleotide phosphate ⇌ 5,10-Methenyltetrahydrofolate + Nicotinamide adenine dinucleotide phosphate - reduced  (cytosol)
   Genes: folD [b0529]
   Rhea 22814, 22813; KEGG R01220; MetaNetX MNXR101749

7. Tetrahydrofolate aminomethyltransferase, EC 2.1.2.10
   H2O + 5,10-Methenyltetrahydrofolate → 5-Formyltetrahydrofolate + H+  (cytosol)
   Genes: glyA [b2551]
   Rhea 34770, 34769; KEGG R02300; MetaNetX MNXR99614

8. Aminomethyltransferase, EC 2.1.2.10
   5-Formyltetrahydrofolate + H+ → H2O + 5,10-Methenyltetrahydrofolate  (cytosol)
   Genes: fau [b2912]
   Rhea 34770, 34769; KEGG R02300; MetaNetX MNXR99614

9. 5,10-methylenetetrahydrofolate reductase (NADH), EC 1.5.1.20
   2 H+ + 5,10-Methylenetetrahydrofolate + Nicotinamide adenine dinucleotide - reduced → 5-Methyltetrahydrofolate + Nicotinamide adenine dinucleotide  (cytosol)
   Genes: metF [b3941]
   Rhea 19822, 19823; KEGG R07168; MetaNetX MNXR101751

Genes: purU, gcvH, gcvP, lpd, gcvT, folD, metF, aldA, glyA, fau